Microbial metabolism in diverse environments - Gemmata sp. SH-PL17 (part 1 of 2)
KEGG pathway ges01120
Organism: Gemmata sp. SH-PL17 (Prokaryotes > Bacteria > Planctomycetota > Gemmata)
Projected from a reference pathway through KEGG orthologs, so not all of it need apply to this organism.
Class: Pathway map

Pentose phosphate pathway (Pentose phosphate cycle) (module M00004, complete in this genome)
Step 1: beta-D-Glucose 6-phosphate <=> D-Glucono-1,5-lactone 6-phosphate. beta-D-Glucose 6-phosphate + NADP+ <=> D-Glucono-1,5-lactone 6-phosphate + NADPH + H+ (R02736, EC 1.1.1.363, 1.1.1.49). Catalysed by glucose-6-phosphate 1-dehydrogenase: zwf_2 (VT84_25470). Alternatively: beta-D-Glucose 6-phosphate + NAD+ <=> D-Glucono-1,5-lactone 6-phosphate + NADH + H+ (R10907, EC 1.1.1.363). Catalysed by glucose-6-phosphate 1-dehydrogenase: zwf_2.
Step 2: D-Glucono-1,5-lactone 6-phosphate <=> 6-Phospho-D-gluconate. D-Glucono-1,5-lactone 6-phosphate + H2O <=> 6-Phospho-D-gluconate (R02035, EC 3.1.1.31). Catalysed by 6-phosphogluconolactonase: pgl_1 (VT84_03685), pgl_2 (VT84_31810).
Step 3: 6-Phospho-D-gluconate <=> D-Ribulose 5-phosphate. 6-Phospho-D-gluconate + NADP+ <=> D-Ribulose 5-phosphate + CO2 + NADPH + H+ (R01528, EC 1.1.1.44). Catalysed by 6-phosphogluconate dehydrogenase: gndA_1 (VT84_00710), gndA_2 (VT84_17730). Alternatively: 6-Phospho-D-gluconate + NAD+ <=> D-Ribulose 5-phosphate + CO2 + NADH + H+ (R10221, EC 1.1.1.343). Catalysed by 6-phosphogluconate dehydrogenase: gndA_1, gndA_2.
Step 4: D-Ribulose 5-phosphate <=> D-Xylulose 5-phosphate (R01529, EC 5.1.3.1). Catalysed by ribulose-phosphate 3-epimerase: rpe (VT84_04550).
Step 5: From the product of step 3: D-Ribulose 5-phosphate <=> D-Ribose 5-phosphate. D-Ribose 5-phosphate <=> D-Ribulose 5-phosphate (R01056, EC 5.3.1.6). Catalysed by ribose 5-phosphate isomerase A: rpiA (VT84_26370); ribose 5-phosphate isomerase B: ywlF (VT84_33350).
Step 6: D-Ribose 5-phosphate + D-Xylulose 5-phosphate <=> Sedoheptulose 7-phosphate + D-Glyceraldehyde 3-phosphate. Sedoheptulose 7-phosphate + D-Glyceraldehyde 3-phosphate <=> D-Ribose 5-phosphate + D-Xylulose 5-phosphate (R01641, EC 2.2.1.1). Catalysed by transketolase: tkt (VT84_01120).
Step 7: Sedoheptulose 7-phosphate + D-Glyceraldehyde 3-phosphate <=> D-Erythrose 4-phosphate + D-Fructose 6-phosphate (R08575, EC 2.2.1.2). Catalysed by transaldolase: tal_1 (VT84_07075), tal_2 (VT84_19505).
Step 8: D-Erythrose 4-phosphate + D-Xylulose 5-phosphate <=> D-Fructose 6-phosphate + D-Glyceraldehyde 3-phosphate. D-Fructose 6-phosphate + D-Glyceraldehyde 3-phosphate <=> D-Erythrose 4-phosphate + D-Xylulose 5-phosphate (R01067, EC 2.2.1.1). Catalysed by transketolase: tkt.
Step 9: D-Fructose 6-phosphate <=> alpha-D-Glucose 6-phosphate. alpha-D-Glucose 6-phosphate <=> D-Fructose 6-phosphate (R13199, EC 5.3.1.9). Catalysed by glucose-6-phosphate isomerase: pgi_1 (VT84_29480), pgi_2 (VT84_34115).
Step 10: alpha-D-Glucose 6-phosphate <=> beta-D-Glucose 6-phosphate (R02739, EC 5.3.1.9). Catalysed by glucose-6-phosphate isomerase: pgi_1, pgi_2.

Methylcitrate cycle (module M00982, complete in this genome)
Step 1: Oxaloacetate + Propanoyl-CoA <=> 2-Methylcitrate. 2-Methylcitrate + CoA <=> Propanoyl-CoA + Oxaloacetate + H2O (R00931, EC 2.3.3.5). Catalysed by 2-methylcitrate synthase: gltA (VT84_21820), citZ (VT84_28055).
Step 2: 2-Methylcitrate <=> 2-Methyl-trans-aconitate. Reaction R11263. No gene is listed for this step.
Step 3: 2-Methyl-trans-aconitate <=> (Z)-But-2-ene-1,2,3-tricarboxylate. Reaction R11264. No gene is listed for this step.
- Alternative to steps 2-3: 2-Methylcitrate <=> (Z)-But-2-ene-1,2,3-tricarboxylate. 2-Methylcitrate <=> (Z)-But-2-ene-1,2,3-tricarboxylate + H2O (R04424, EC 4.2.1.79). Catalysed by 2-methylcitrate dehydratase: prpD (VT84_21500).
Step 4: (Z)-But-2-ene-1,2,3-tricarboxylate <=> (2S,3R)-3-Hydroxybutane-1,2,3-tricarboxylate. (2S,3R)-3-Hydroxybutane-1,2,3-tricarboxylate <=> (Z)-But-2-ene-1,2,3-tricarboxylate + H2O (R04425, EC 4.2.1.99). Catalysed by aconitate hydratase A / 2-methylisocitrate dehydratase: acnA (VT84_27330).
Step 5: (2S,3R)-3-Hydroxybutane-1,2,3-tricarboxylate <=> Succinate. (2S,3R)-3-Hydroxybutane-1,2,3-tricarboxylate <=> Pyruvate + Succinate (R00409, EC 4.1.3.30). Catalysed by methylisocitrate lyase: prpB (VT84_27825).
Step 6: Succinate <=> Fumarate. Quinone + Succinate <=> Hydroquinone + Fumarate (R02164, EC 1.3.5.1). Catalysed by succinate dehydrogenase flavoprotein subunit: frdA (VT84_11885), sdhA (VT84_14770); succinate dehydrogenase iron-sulfur subunit: frdB_1 (VT84_14765), frdB_2 (VT84_27370); succinate dehydrogenase cytochrome b subunit: VT84_11880.
Step 7: Fumarate <=> (S)-Malate. (S)-Malate <=> Fumarate + H2O (R01082, EC 4.2.1.2). Catalysed by fumarate hydratase, class II: fumC (VT84_26095).
Step 8: (S)-Malate <=> Oxaloacetate. (S)-Malate + NAD+ <=> Oxaloacetate + NADH + H+ (R00342, EC 1.1.1.37). Catalysed by malate dehydrogenase: mdh (VT84_10750).

Assimilatory sulfate reduction, sulfate => H2S (module M00176, complete in this genome)
Step 1: Sulfate <=> Adenylyl sulfate. ATP + Sulfate <=> Diphosphate + Adenylyl sulfate (R00529, EC 2.7.7.4). Catalysed by bifunctional enzyme CysN/CysC: cysNC (VT84_16010); sulfate adenylyltransferase subunit 2: cysD (VT84_16015).
Step 2: Adenylyl sulfate <=> 3'-Phosphoadenylyl sulfate. ATP + Adenylyl sulfate <=> ADP + 3'-Phosphoadenylyl sulfate (R00509, EC 2.7.1.25). Catalysed by adenylylsulfate kinase: cysC (VT84_28875); bifunctional enzyme CysN/CysC: cysNC.
Step 3: 3'-Phosphoadenylyl sulfate <=> Sulfite. Thioredoxin + 3'-Phosphoadenylyl sulfate <=> Thioredoxin disulfide + Sulfite + Adenosine 3',5'-bisphosphate (R02021, EC 1.8.4.8). Catalysed by phosphoadenosine phosphosulfate reductase: VT84_09455, cysH (VT84_33335).
Step 4: Sulfite <=> Hydrogen sulfide. Hydrogen sulfide + 6 Oxidized ferredoxin + 3 H2O <=> Sulfite + 6 Reduced ferredoxin + 6 H+ (R00859, EC 1.8.7.1). Catalysed by sulfite reductase (ferredoxin): sir (VT84_32980).

Assimilatory nitrate reduction, nitrate => ammonia (module M00531, complete in this genome)
Step 1: Nitrate <=> Nitrite. Nitrite + Acceptor + H2O <=> Nitrate + Reduced acceptor (R00798, EC 1.7.99.-). Catalysed by assimilatory nitrate reductase catalytic subunit: nasC (VT84_36465).
Step 2: Nitrite <=> Ammonia. Ammonia + 3 NAD+ + 2 H2O <=> Nitrite + 3 NADH + 3 H+ (R00787, EC 1.7.1.4). Catalysed by nitrite reductase [NAD(P)H] small subunit: nasE_2 (VT84_36460); nitrite reductase [NAD(P)H] large subunit: nasD (VT84_36470). Alternatively: Ammonia + 3 NADP+ + 2 H2O <=> Nitrite + 3 NADPH + 3 H+ (R00789, EC 1.7.1.4). Catalysed by nitrite reductase [NAD(P)H] small subunit: nasE_2; nitrite reductase [NAD(P)H] large subunit: nasD.

Reductive citrate cycle (Arnon-Buchanan cycle) (module M00173, partly present)
Step 1: Acetyl-CoA <=> Pyruvate. 2 Reduced ferredoxin + Acetyl-CoA + CO2 + 2 H+ <=> 2 Oxidized ferredoxin + Pyruvate + CoA (R01196, EC 1.2.7.11). Catalysed by 2-oxoglutarate/2-oxoacid ferredoxin oxidoreductase subunit alpha: korA (VT84_36375); 2-oxoglutarate/2-oxoacid ferredoxin oxidoreductase subunit beta: korB (VT84_36380).
Step 2: Pyruvate <=> Phosphoenolpyruvate. ATP + Pyruvate + Orthophosphate <=> AMP + Phosphoenolpyruvate + Diphosphate (R00206, EC 2.7.9.1). Catalysed by pyruvate, orthophosphate dikinase: ppdK (VT84_06870).
Step 3: Phosphoenolpyruvate <=> Oxaloacetate. Reaction R00345. No gene is listed for this step.
- Alternative to steps 2-3: Pyruvate <=> Oxaloacetate. ATP + Pyruvate + HCO3- <=> ADP + Orthophosphate + Oxaloacetate (R00344, EC 6.4.1.1). Catalysed by pyruvate carboxylase: cfiB (VT84_19040).
Step 4: Oxaloacetate <=> (S)-Malate. Reaction R00342 (mdh), as in step 8 of module M00982.
Step 5: (S)-Malate <=> Fumarate. Reaction R01082 (fumC), as in step 7 of module M00982.
Step 6: Fumarate <=> Succinate. Reaction R02164 (frdA, sdhA, frdB_1, frdB_2, VT84_11880), as in step 6 of module M00982.
Step 7: Succinate <=> Succinyl-CoA. ATP + Succinate + CoA <=> ADP + Orthophosphate + Succinyl-CoA (R00405, EC 6.2.1.5). Catalysed by succinyl-CoA synthetase alpha subunit: sucD (VT84_35205); succinyl-CoA synthetase beta subunit: sucC (VT84_35190).
Step 8: Succinyl-CoA <=> 2-Oxoglutarate. 2 Reduced ferredoxin + Succinyl-CoA + CO2 + 2 H+ <=> 2 Oxidized ferredoxin + 2-Oxoglutarate + CoA (R01197, EC 1.2.7.11, 1.2.7.3). Catalysed by 2-oxoglutarate/2-oxoacid ferredoxin oxidoreductase subunit alpha: korA; 2-oxoglutarate/2-oxoacid ferredoxin oxidoreductase subunit beta: korB.
Step 9: 2-Oxoglutarate <=> Isocitrate. Isocitrate + NADP+ <=> 2-Oxoglutarate + CO2 + NADPH + H+ (R00267, EC 1.1.1.42). Catalysed by isocitrate dehydrogenase: icd_1 (VT84_03920).
Step 10: Isocitrate <=> cis-Aconitate. Isocitrate <=> cis-Aconitate + H2O (R01900, EC 4.2.1.3). Catalysed by aconitate hydratase: acnA.
Step 11: cis-Aconitate <=> Citrate. Citrate <=> cis-Aconitate + H2O (R01325, EC 4.2.1.3). Catalysed by aconitate hydratase: acnA.
Step 12: Citrate <=> (3S)-Citryl-CoA. Reaction R01322. No gene is listed for this step.
Step 13: (3S)-Citryl-CoA <=> Oxaloacetate + Acetyl-CoA. Reaction R00354. No gene is listed for this step.

Reductive pentose phosphate cycle (Calvin cycle) (module M00165, partly present)
Step 1: CO2 + D-Ribulose 1,5-bisphosphate <=> 3-Phospho-D-glycerate. Reaction R00024. No gene is listed for this step.
Step 2: 3-Phospho-D-glycerate <=> 3-Phospho-D-glyceroyl phosphate. ATP + 3-Phospho-D-glycerate <=> ADP + 3-Phospho-D-glyceroyl phosphate (R01512, EC 2.7.2.3). Catalysed by phosphoglycerate kinase: pgk (VT84_10730).
Step 3: 3-Phospho-D-glyceroyl phosphate <=> D-Glyceraldehyde 3-phosphate. D-Glyceraldehyde 3-phosphate + Orthophosphate + NAD+ <=> 3-Phospho-D-glyceroyl phosphate + NADH + H+ (R01061, EC 1.2.1.12). Catalysed by glyceraldehyde 3-phosphate dehydrogenase (phosphorylating): gap1 (VT84_10735).
Step 4: D-Glyceraldehyde 3-phosphate <=> Glycerone phosphate (R01015, EC 5.3.1.1). Catalysed by triosephosphate isomerase (TIM): pgk_tpi (VT84_32420).
Step 5: D-Glyceraldehyde 3-phosphate + Glycerone phosphate <=> D-Fructose 1,6-bisphosphate. Reaction R01068. No gene is listed for this step.
Step 6: D-Fructose 1,6-bisphosphate <=> D-Fructose 6-phosphate. Reaction R00762. No gene is listed for this step.
Step 7: D-Fructose 6-phosphate + D-Glyceraldehyde 3-phosphate <=> D-Erythrose 4-phosphate + D-Xylulose 5-phosphate. Reaction R01067 (tkt), as in step 8 of module M00004.
Step 8: D-Erythrose 4-phosphate + Glycerone phosphate <=> Sedoheptulose 1,7-bisphosphate. Reaction R01829. No gene is listed for this step.
Step 9: From the product of step 7: D-Erythrose 4-phosphate + D-Fructose 6-phosphate <=> Sedoheptulose 7-phosphate + D-Glyceraldehyde 3-phosphate. Reaction R08575 (tal_1, tal_2), as in step 7 of module M00004.
Step 10: From the product of step 8: Sedoheptulose 1,7-bisphosphate <=> Sedoheptulose 7-phosphate. Reaction R01845. No gene is listed for this step.
Step 11: Sedoheptulose 7-phosphate + D-Glyceraldehyde 3-phosphate <=> D-Ribose 5-phosphate + D-Xylulose 5-phosphate. Reaction R01641 (tkt), as in step 6 of module M00004.
Step 12: D-Ribose 5-phosphate <=> D-Ribulose 5-phosphate. Reaction R01056 (rpiA, ywlF), as in step 5 of module M00004.
Step 13: From the product of step 11: D-Xylulose 5-phosphate <=> D-Ribulose 5-phosphate. Reaction R01529 (rpe), as in step 4 of module M00004.
Step 14: D-Ribulose 5-phosphate <=> D-Ribulose 1,5-bisphosphate. Reaction R01523. No gene is listed for this step.

Formaldehyde assimilation, serine pathway (module M00346, partly present)
Step 1: Glycine <=> L-Serine. 5,10-Methylenetetrahydrofolate + Glycine + H2O <=> Tetrahydrofolate + L-Serine (R00945, EC 2.1.2.1). Catalysed by glycine hydroxymethyltransferase: glyA (VT84_26920).
Step 2: L-Serine <=> Hydroxypyruvate. L-Serine + Glyoxylate <=> Hydroxypyruvate + Glycine (R00588, EC 2.6.1.45). Catalysed by alanine-glyoxylate transaminase / serine-glyoxylate transaminase / serine-pyruvate transaminase: pucG (VT84_16000).
Step 3: Hydroxypyruvate <=> D-Glycerate. D-Glycerate + NAD+ <=> Hydroxypyruvate + NADH + H+ (R01388, EC 1.1.1.26). Catalysed by glyoxylate reductase: ghrB (VT84_00170).
Step 4: D-Glycerate <=> 2-Phospho-D-glycerate. D-Glycerate + ATP <=> 2-Phospho-D-glycerate + ADP (R08572, EC 2.7.1.165). Catalysed by glycerate 2-kinase: ttuD (VT84_10365).
Step 5: 2-Phospho-D-glycerate <=> Phosphoenolpyruvate. 2-Phospho-D-glycerate <=> Phosphoenolpyruvate + H2O (R00658, EC 4.2.1.11). Catalysed by enolase 1/2/3: eno (VT84_21865).
Step 6: Phosphoenolpyruvate <=> Oxaloacetate. Reaction R00345. No gene is listed for this step.
Step 7: Oxaloacetate <=> (S)-Malate. Reaction R00342 (mdh), as in step 8 of module M00982.
Step 8: (S)-Malate <=> L-Malyl-CoA. Reaction R01256. No gene is listed for this step.
Step 9: L-Malyl-CoA <=> Glyoxylate. Reaction R00473. No gene is listed for this step.
Step 10: Glyoxylate <=> Glycine. Reaction R00588 (pucG), as in step 2 of module M00346.

Semi-phosphorylative Entner-Doudoroff pathway, gluconate => glycerate-3P (module M00308, partly present)
Step 1: D-Gluconic acid <=> 2-Dehydro-3-deoxy-D-gluconate. Reaction R01538. No gene is listed for this step.
Step 2: 2-Dehydro-3-deoxy-D-gluconate <=> 2-Dehydro-3-deoxy-6-phospho-D-gluconate. ATP + 2-Dehydro-3-deoxy-D-gluconate <=> ADP + 2-Dehydro-3-deoxy-6-phospho-D-gluconate (R01541, EC 2.7.1.45). Catalysed by 2-dehydro-3-deoxygluconokinase: kdgK_1 (VT84_00230), kdgK_2 (VT84_26995).
Step 3: 2-Dehydro-3-deoxy-6-phospho-D-gluconate <=> D-Glyceraldehyde 3-phosphate + Pyruvate (R05605, EC 4.1.2.14). Catalysed by 2-dehydro-3-deoxyphosphogluconate aldolase / (4S)-4-hydroxy-2-oxoglutarate aldolase: kdgA (VT84_27000).
Step 4: D-Glyceraldehyde 3-phosphate <=> 3-Phospho-D-glyceroyl phosphate. Reaction R01061 (gap1), as in step 3 of module M00165.
Step 5: 3-Phospho-D-glyceroyl phosphate <=> 3-Phospho-D-glycerate. Reaction R01512 (pgk), as in step 2 of module M00165.

Further reactions
- Acetyl-CoA <=> Malonyl-CoA. ATP + Acetyl-CoA + HCO3- <=> ADP + Orthophosphate + Malonyl-CoA (R00742, EC 6.4.1.2). Catalysed by acetyl-CoA carboxylase, biotin carboxylase subunit: accC (VT84_38865); acetyl-CoA carboxylase carboxyl transferase subunit alpha: accA (VT84_19120); acetyl-CoA carboxylase carboxyl transferase subunit beta: accD (VT84_10725); acetyl-CoA carboxylase biotin carboxyl carrier protein: accB (VT84_38860).
- Acetoacetyl-CoA <=> Acetyl-CoA. 2 Acetyl-CoA <=> CoA + Acetoacetyl-CoA (R00238, EC 2.3.1.9). Catalysed by acetyl-CoA C-acetyltransferase: thlA (VT84_29765).
- 2-Hydroxymuconate semialdehyde <=> 2-Hydroxymuconate. 2-Hydroxymuconate semialdehyde + NAD+ + H2O <=> 2-Hydroxymuconate + NADH + H+ (R02762, EC 1.2.1.85). Catalysed by aminomuconate-semialdehyde/2-hydroxymuconate-6-semialdehyde dehydrogenase: amnC (VT84_03880).
- 2-Hydroxymuconate <=> gamma-Oxalocrotonate (R03966, EC 5.3.2.6). Catalysed by 4-oxalocrotonate tautomerase: VT84_00110.
- 2-Hydroxy-2,4-pentadienoate <=> 4-Hydroxy-2-oxopentanoate. 2-Hydroxy-2,4-pentadienoate + H2O <=> 4-Hydroxy-2-oxopentanoate (R02601, EC 4.2.1.80). Catalysed by 2-keto-4-pentenoate hydratase: tesE (VT84_10640).
- 2-Hydroxy-5-methyl-cis,cis-muconic semialdehyde <=> 2-Hydroxy-5-methyl-cis,cis-muconate. 2-Hydroxy-5-methyl-cis,cis-muconic semialdehyde + NAD+ + H2O <=> 2-Hydroxy-5-methyl-cis,cis-muconate + NADH + H+ (R05353, EC 1.2.1.85). Catalysed by aminomuconate-semialdehyde/2-hydroxymuconate-6-semialdehyde dehydrogenase: amnC.
- 2-Hydroxy-5-methyl-cis,cis-muconate <=> 2-Oxo-5-methyl-cis-muconate (R05389, EC 5.3.2.6). Catalysed by 4-oxalocrotonate tautomerase: VT84_00110.
- (R)-3-Hydroxybutanoyl-CoA <=> Crotonoyl-CoA. (R)-3-Hydroxybutanoyl-CoA <=> Crotonoyl-CoA + H2O (R03027, EC 4.2.1.55). Catalysed by 3-hydroxybutyryl-CoA dehydratase: paaZ_1 (VT84_09910), paaZ_2 (VT84_34445).
- Oxaloacetate + Acetyl-CoA <=> Citrate. Citrate + CoA <=> Acetyl-CoA + H2O + Oxaloacetate (R00351, EC 2.3.3.1, 2.3.3.5). Catalysed by citrate synthase: gltA; 2-methylcitrate synthase: gltA, citZ.
- Isocitrate <=> Oxalosuccinate. Isocitrate + NADP+ <=> Oxalosuccinate + NADPH + H+ (R01899, EC 1.1.1.42). Catalysed by isocitrate dehydrogenase: icd_1.
- Oxalosuccinate <=> 2-Oxoglutarate. Oxalosuccinate <=> 2-Oxoglutarate + CO2 (R00268, EC 1.1.1.42). Catalysed by isocitrate dehydrogenase: icd_1.
- 2-Oxoglutarate <=> L-Glutamate. L-Glutamate + NADP+ + H2O <=> 2-Oxoglutarate + Ammonia + NADPH + H+ (R00248, EC 1.4.1.13, 1.4.1.3). Catalysed by glutamate dehydrogenase (NAD(P)+): gdhA (VT84_21260); glutamate synthase (NADPH) small chain: gltB_2 (VT84_13250).
- 5-Aminopentanoate <=> 5-Oxopentanoate. 5-Aminopentanoate + 2-Oxoglutarate <=> 5-Oxopentanoate + L-Glutamate (R02274, EC 2.6.1.48). Catalysed by 4-aminobutyrate aminotransferase / (S)-3-amino-2-methylpropionate transaminase / 5-aminovalerate transaminase: aruC (VT84_19135).
- 5-Oxopentanoate <=> Glutarate. 5-Oxopentanoate + NAD+ + H2O <=> Glutarate + NADH + H+ (R02401, EC 1.2.1.20). Catalysed by succinate-semialdehyde dehydrogenase / glutarate-semialdehyde dehydrogenase: davD (VT84_20640).
- (S)-2-Hydroxyglutarate <=> 2-Oxoglutarate. (S)-2-Hydroxyglutarate + Quinone <=> 2-Oxoglutarate + Hydroquinone (R12217, EC 1.1.5.13). Catalysed by (S)-2-hydroxyglutarate dehydrogenase: lhgO (VT84_22260).
- Phenylacetic acid <=> Phenylacetyl-CoA. ATP + Phenylacetic acid + CoA <=> AMP + Diphosphate + Phenylacetyl-CoA (R02539, EC 6.2.1.30). Catalysed by phenylacetate-CoA ligase: paaK (VT84_20505).
- CO2 <=> Formylmethanofuran. Formylmethanofuran + 2 Oxidized ferredoxin + H2O <=> Methanofuran + 2 Reduced ferredoxin + CO2 + 2 H+ (R03015, EC 1.2.7.12). Catalysed by formylmethanofuran dehydrogenase subunit A: fhcA (VT84_26835); formylmethanofuran dehydrogenase subunit B: VT84_05715; formylmethanofuran dehydrogenase subunit C: fhcC (VT84_21855).
- Formylmethanofuran <=> 5-Formyl-5,6,7,8-tetrahydromethanopterin. Formylmethanofuran + 5,6,7,8-Tetrahydromethanopterin <=> Methanofuran + 5-Formyl-5,6,7,8-tetrahydromethanopterin (R03390, EC 2.3.1.101). Catalysed by formylmethanofuran--tetrahydromethanopterin N-formyltransferase: fhcD_1 (VT84_05645), fhcD_2 (VT84_15260).
- 5-Formyl-5,6,7,8-tetrahydromethanopterin <=> 5,10-Methenyltetrahydromethanopterin. 5,10-Methenyltetrahydromethanopterin + H2O <=> 5-Formyl-5,6,7,8-tetrahydromethanopterin + H+ (R03464, EC 3.5.4.27). Catalysed by methenyltetrahydromethanopterin cyclohydrolase: mch (VT84_09780).
- Acetate <=> Acetyl phosphate. ATP + Acetate <=> ADP + Acetyl phosphate (R00315, EC 2.7.2.1). Catalysed by acetate kinase: ackA (VT84_08680).
- Acetate <=> Acetyl-CoA. ATP + Acetate + CoA <=> AMP + Diphosphate + Acetyl-CoA (R00235, EC 6.2.1.1). Catalysed by acetyl-CoA synthetase: acsA (VT84_23145).
- 10-Formyltetrahydrofolate <=> 5,10-Methenyltetrahydrofolate. 5,10-Methenyltetrahydrofolate + H2O <=> 10-Formyltetrahydrofolate + H+ (R01655, EC 3.5.4.9). Catalysed by methylenetetrahydrofolate dehydrogenase (NADP+) / methenyltetrahydrofolate cyclohydrolase: folD (VT84_15890).
- 5,10-Methenyltetrahydrofolate <=> 5,10-Methylenetetrahydrofolate. 5,10-Methylenetetrahydrofolate + NADP+ <=> 5,10-Methenyltetrahydrofolate + NADPH (R01220, EC 1.5.1.5). Catalysed by methylenetetrahydrofolate/methylenetetrahydromethanopterin dehydrogenase (NADP+): mtdA (VT84_01765); methylenetetrahydrofolate dehydrogenase (NADP+) / methenyltetrahydrofolate cyclohydrolase: folD.
- 5,10-Methylenetetrahydrofolate <=> 5-Methyltetrahydrofolate. 5-Methyltetrahydrofolate + NAD+ <=> 5,10-Methylenetetrahydrofolate + NADH + H+ (R07168, EC 1.5.1.54). Catalysed by methylenetetrahydrofolate reductase (NADH): metF (VT84_17290).
- (2R)-3-Sulfolactate <=> 3-Sulfopyruvate. (2R)-3-Sulfolactate + NAD+ <=> 3-Sulfopyruvate + NADH + H+ (R07136, EC 1.1.1.37). Catalysed by malate dehydrogenase: mdh.
- D-Galactonate <=> 2-Dehydro-3-deoxy-D-galactonate. D-Galactonate <=> 2-Dehydro-3-deoxy-D-galactonate + H2O (R03033, EC 4.2.1.6). Catalysed by galactonate dehydratase: dgoD_3 (VT84_25840).
- L-Aspartate <=> 4-Phospho-L-aspartate. ATP + L-Aspartate <=> ADP + 4-Phospho-L-aspartate (R00480, EC 2.7.2.4). Catalysed by aspartate kinase: lysC (VT84_19845).
- 4-Phospho-L-aspartate <=> L-Aspartate 4-semialdehyde. L-Aspartate 4-semialdehyde + Orthophosphate + NADP+ <=> 4-Phospho-L-aspartate + NADPH + H+ (R02291, EC 1.2.1.11). Catalysed by aspartate-semialdehyde dehydrogenase: asd2 (VT84_32245).
- L-Xylulose 5-phosphate <=> L-Ribulose 5-phosphate. L-Ribulose 5-phosphate <=> L-Xylulose 5-phosphate (R03244, EC 5.1.3.22). Catalysed by L-ribulose-5-phosphate 3-epimerase: ulaE_1 (VT84_00510), ulaE_2 (VT84_09760), ulaE_3 (VT84_19280).
- D-Galacturonate <=> D-Tagaturonate (R01983, EC 5.3.1.12). Catalysed by glucuronate isomerase: VT84_16365.
- D-Fructose 6-phosphate <=> D-Fructose 1,6-bisphosphate. ATP + D-Fructose 6-phosphate <=> ADP + D-Fructose 1,6-bisphosphate (R00756, EC 2.7.1.11). Catalysed by ATP-dependent phosphofructokinase / diphosphate-dependent phosphofructokinase: pfkA1 (VT84_07750).
- N(alpha)-Acetyl-L-2,4-diaminobutyrate <=> L-2,4-Diaminobutanoate. N(alpha)-Acetyl-L-2,4-diaminobutyrate + H2O <=> L-2,4-Diaminobutanoate + Acetate (R09801, EC 3.5.1.125). Catalysed by N2-acetyl-L-2,4-diaminobutanoate deacetylase: VT84_20975.
- Thiosulfate <=> Sulfate. Thiosulfate + 5 H2O + 8 Ferricytochrome c <=> 2 Sulfate + 8 Ferrocytochrome c + 10 H+ (R10151). Catalysed by L-cysteine S-thiosulfotransferase: petJ (VT84_34190).
- Nitric oxide <=> Nitrous oxide. 2 Nitric oxide + 2 Ferrocytochrome c + 2 H+ <=> Nitrous oxide + 2 Ferricytochrome c + H2O (R00294, EC 1.7.2.5). Catalysed by nitric oxide reductase subunit B: norB (VT84_24800).
- D-Galacturonate <=> L-Galactonate. L-Galactonate + NADP+ <=> D-Galacturonate + NADPH + H+ (R07676, EC 1.1.1.-). Catalysed by D-galacturonate reductase: ydgJ_1 (VT84_19125).
- Acetaldehyde <=> Acetate. Acetaldehyde + NAD+ + H2O <=> Acetate + NADH + H+ (R00710, EC 1.2.1.3). Catalysed by aldehyde dehydrogenase (NAD+): aldHT (VT84_02770), betB_2 (VT84_32325).
- Glycolate <=> Glyoxylate. Glycolate + Oxygen <=> Glyoxylate + Hydrogen peroxide (R00475, EC 1.1.3.15). Catalysed by glycolate dehydrogenase FAD-linked subunit: VT84_21165; glycolate dehydrogenase FAD-binding subunit: VT84_21150; glycolate dehydrogenase iron-sulfur subunit: lutA (VT84_21140).
- Glycolate <=> Glyoxylate. Glycolate + Acceptor <=> Glyoxylate + Reduced acceptor (R00476, EC 1.1.99.14). Catalysed by glycolate dehydrogenase FAD-linked subunit: VT84_21165; glycolate dehydrogenase FAD-binding subunit: VT84_21150; glycolate dehydrogenase iron-sulfur subunit: lutA.
- Glycolate <=> Glyoxylate. Glycolate + NAD+ <=> Glyoxylate + NADH + H+ (R00717, EC 1.1.1.26). Catalysed by glyoxylate reductase: ghrB.
- Pyruvate <=> Phosphoenolpyruvate. ATP + Pyruvate <=> ADP + Phosphoenolpyruvate (R00200, EC 2.7.1.40). Catalysed by pyruvate kinase: pyk (VT84_04360).
- Phosphonoacetaldehyde <=> Acetaldehyde. Phosphonoacetaldehyde + H2O <=> Acetaldehyde + Orthophosphate (R00747, EC 3.11.1.1). Catalysed by phosphonoacetaldehyde hydrolase: phnX (VT84_36540).
- Pyruvate <=> Acetyl-CoA. Pyruvate + CoA + NAD+ <=> Acetyl-CoA + CO2 + NADH + H+ (R00209, EC 1.2.1.104). Catalysed by pyruvate dehydrogenase E1 component: aceE (VT84_22345); dihydrolipoyl dehydrogenase: lpdG (VT84_00930), lpdA (VT84_29270); pyruvate dehydrogenase E2 component (dihydrolipoyllysine-residue acetyltransferase): odhB (VT84_03180), aceF (VT84_22340).
